Others in Campylobacter coli Z156
Subsystem of AGORA2 Campylobacter coli Z156, a genome-scale metabolic model of Campylobacter coli Z156, version 2.01. It holds 3 reactions and 4 genes.

1. NADPH protein-disulfide oxidoreductase
   Nicotinamide adenine dinucleotide phosphate + Protein dithiol <-> proton + Nicotinamide adenine dinucleotide phosphate - reduced + Protein disulfide  (cytosol)
   Genes: CCO99_RS04715

2. triphosphoribosyl-dephospho-CoA synthase
   ATP + Dephospho-CoA + proton <-> Adenine + 2-(5-triphosphoribosyl)-3-dephospho-CoA  (cytosol)
   Genes: WP_002786098.1 or CCO99_RS06600

3. Peptide-methionine thioredoxin-disulfide S-oxidoreductase
   Water + Peptide-L-methionine + Oxidized thioredoxin <-> Peptide-L-methionine (R)-S-oxide + Reduced thioredoxin  (cytosol)
   Genes: CCO99_RS00765

Genes: CCO99_RS04715, WP_002786098.1, CCO99_RS06600, CCO99_RS00765